Terpenoid backbone biosynthesis in an organism or community that the file does not name
Subsystem of SRR9219937.asm1 (Gibbons-Lab/2021_microbiome_course_data), a genome-scale metabolic model of an organism or community that the file does not name. It holds 6 reactions and 4 genes.
The model file names no subsystems; reactions are grouped by the subsystem or pathway that their identifiers have in BiGG, VMH, KEGG or MetaCyc, so a group may be only a fragment of its pathway.

1. MECDPDH4E
   2-C-methyl-D-erythritol 2,4-cyclodiphosphate + Reduced ferredoxin + H+ <-> Oxidized ferredoxin + 1-hydroxy-2-methyl-2-(E)-butenyl 4-diphosphate + H2O  (cytosol)
   Genes: k141_206_35

2. 1-hydroxy-2-methyl-2-(E)-butenyl 4-diphosphate reductase (dmpp) (DMPPS_syn), EC 1.17.1.2
   1-hydroxy-2-methyl-2-(E)-butenyl 4-diphosphate + H+ + Nicotinamide adenine dinucleotide phosphate - reduced -> Dimethylallyl diphosphate + H2O + Nicotinamide adenine dinucleotide phosphate  (cytosol)
   Genes: k141_196_95

3. 1-hydroxy-2-methyl-2-(E)-butenyl 4-diphosphate reductase (ipdp) (IPDPS_syn), EC 1.17.1.2
   1-hydroxy-2-methyl-2-(E)-butenyl 4-diphosphate + H+ + Nicotinamide adenine dinucleotide phosphate - reduced -> H2O + Isopentenyl diphosphate + Nicotinamide adenine dinucleotide phosphate  (cytosol)
   Genes: k141_196_95

4. Geranylgeranyltranstransferase (GGTT), EC 2.5.1.81
   Geranylgeranyl diphosphate + Isopentenyl diphosphate -> All trans Pentaprenyl diphosphate + Diphosphate  (cytosol)
   Genes: k141_141_115 or k141_59_76

5. Trans pentaprenyltranstransferase (PPTT), EC 2.5.1.-
   Isopentenyl diphosphate + All trans Pentaprenyl diphosphate -> All trans Hexaprenyl diphosphate + Diphosphate  (cytosol)
   Genes: k141_141_115

6. 2C-methyl-D-erythritol 2,4 cyclodiphosphate dehydratase (MECDPDH_syn)
   2-C-methyl-D-erythritol 2,4-cyclodiphosphate + Nicotinamide adenine dinucleotide phosphate - reduced -> 1-hydroxy-2-methyl-2-(E)-butenyl 4-diphosphate + H2O + Nicotinamide adenine dinucleotide phosphate  (cytosol)
   Genes: k141_206_35